Path2Models BMID000000141914: Riboflavin metabolism
Organism: Brucella melitensis biotype 2 (strain ATCC 23457)
12 reactions and 13 genes.
The model assigns no subsystems; reactions are grouped by the KEGG pathway of their KEGG reaction, so a group may be only a fragment of its pathway. Arrows are two-way because the pipeline did not curate directions.

1. ATP:FMN adenylyltransferase, EC 2.7.7.2
   H(+) + ATP + flavin mononucleotide <-> diphosphate(3-) + FAD  (intracellular)
   Genes: BMEA_B0200 or MetaCyc_GJOX_2438_MONOMER
   KEGG R00161

2. GTP 7,8-8,9-dihydrolase (diphosphate-forming), EC 3.5.4.25
   3 H2O + GTP <-> 2 H(+) + diphosphate(3-) + formate + 2,5-diamino-4-hydroxy-6-(5-phosphonatoribosylamino)pyrimidine(3-)  (intracellular)
   Genes: BMEA_A0462 or MetaCyc_GJOX_443_MONOMER
   KEGG R00425

3. 2,5-Diamino-6-hydroxy-4-(5-phosphoribosylamino)-pyrimidine 2-aminohydrolase, EC 3.5.4.26
   H(+) + H2O + 2,5-diamino-4-hydroxy-6-(5-phosphonatoribosylamino)pyrimidine(3-) <-> NH4(+) + 5-amino-6-(5-phospho-D-ribosylamino)uracil  (intracellular)
   Genes: BMEA_A0806 or MetaCyc_GJOX_778_MONOMER
   KEGG R03459

4. 5-amino-6-(5-phosphoribitylamino)uracil:NADP+ 1'-oxidoreductase, EC 1.1.1.193
   H(+) + 5-amino-6-(5-phospho-D-ribosylamino)uracil + NADPH <-> 5-amino-6-(5-phospho-D-ribitylamino)uracil + NADP(+)  (intracellular)
   Genes: BMEA_A0806 or MetaCyc_GJOX_778_MONOMER
   KEGG R03458

5. R07280, EC 3.1.3.-
   5-amino-6-(D-ribitylamino)uracil + phosphate <-> 5-amino-6-(5-phospho-D-ribitylamino)uracil + H2O  (intracellular)
   KEGG R07280

6. D-ribulose 5-phosphate formate-lyase (L-3,4-dihydroxybutan-2-one 4-phosphate-forming), EC 4.1.99.12
   H(+) + 1-deoxy-L-glycero-tetrulose 4-phosphate + formate <-> D-ribulose 5-phosphate(2-)  (intracellular)
   Genes: BMEA_A0462 or MetaCyc_GJOX_443_MONOMER
   KEGG R07281

7. ATP:riboflavin 5'-phosphotransferase, EC 2.7.1.26
   H(+) + flavin mononucleotide + ADP <-> riboflavin + ATP  (intracellular)
   Genes: BMEA_B0200 or MetaCyc_GJOX_2380_MONOMER
   KEGG R00549

8. 6,7-Dimethyl-8-(1-D-ribityl)lumazine:6,7-dimethyl-8-(1-D-ribityl)lumazine 2,3-butanediyltransferase, EC 2.5.1.9
   H(+) + riboflavin + 5-amino-6-(D-ribitylamino)uracil <-> H(+) + 2 6,7-dimethyl-8-(1-D-ribityl)lumazine  (intracellular)
   Genes: BMEA_A0807 or MetaCyc_GJOX_2836_MONOMER
   KEGG R00066

9. 5-amino-6-(D-ribitylamino)uracil butanedionetransferase, EC 2.5.1.78, 2.5.1.9
   H(+) + 6,7-dimethyl-8-(1-D-ribityl)lumazine + 2 H2O + phosphate <-> H(+) + 1-deoxy-L-glycero-tetrulose 4-phosphate + 5-amino-6-(D-ribitylamino)uracil  (intracellular)
   Genes: BMEA_A0808 or BMEA_B0667 or MetaCyc_GJOX_2836_MONOMER
   KEGG R04457

10. CTP:riboflavin 5'-phosphotransferase, EC 2.7.1.161
   H(+) + CDP + flavin mononucleotide <-> riboflavin + CTP(3-)  (intracellular)
   Genes: BMEA_B0200
   KEGG R08574

11. R09083, EC 1.14.99.40
   5,6-dimethylbenzimidazole + H2O + D-erythrose 4-phosphate(2-) <-> FMNH2 + dioxygen  (intracellular)
   Genes: BMEA_B1040
   KEGG R09083

12. FMNH2:NAD+ oxidoreductase, EC 1.5.1.-, 1.5.1.29, 1.5.1.39, 1.5.1.41, 1.5.1.42
   2 H(+) + NADH(2-) + flavin mononucleotide <-> FMNH2 + NAD(+)  (intracellular)
   Genes: MetaCyc_GJOX_3042_MONOMER
   KEGG R05705

Genes: BMEA_A0462, MetaCyc_GJOX_443_MONOMER, BMEA_B0200, MetaCyc_GJOX_2438_MONOMER, MetaCyc_GJOX_2380_MONOMER, BMEA_A0806, MetaCyc_GJOX_778_MONOMER, BMEA_A0808, BMEA_B0667, MetaCyc_GJOX_2836_MONOMER, BMEA_A0807, BMEA_B1040, MetaCyc_GJOX_3042_MONOMER